Path2Models BMID000000140607: Ubiquinone and other terpenoid-quinone biosynthesis
Organism: Methanococcus vannielii (strain SB / ATCC 35089 / DSM 1224)
5 reactions and 7 genes.
The model assigns no subsystems; reactions are grouped by the KEGG pathway of their KEGG reaction, so a group may be only a fragment of its pathway. Arrows are two-way because the pipeline did not curate directions.

1. 4-hydroxy-3-polyprenylbenzoate carboxy-lyase (MNXR59754_i), EC 4.1.1.-
   H(+) + 4-Hydroxy-3-polyprenylbenzoate <-> CO(2) + 2-Polyprenylphenol  (intracellular)
   Genes: MEVAN_RS04415
   KEGG R04985

2. 3-octaprenyl-4-hydroxybenzoate carboxy-lyase (MNXR3978_i), EC 4.1.1.-
   H(+) + 4-hydroxy-3-octaprenylbenzoate <-> CO(2) + 2-octaprenylphenol  (intracellular)
   Genes: MEVAN_RS04415 or MetaCyc_GI04_606_MONOMER or MetaCyc_GI04_880_MONOMER
   KEGG R04986

3. L-tyrosine:2-oxoglutarate aminotransferase (MNXR32524_i), EC 2.6.1.1, 2.6.1.5, 2.6.1.57, 2.6.1.9
   2-oxoglutarate + L-tyrosine zwitterion <-> 3-(4-hydroxyphenyl)pyruvate + L-glutamate  (intracellular)
   Genes: MEVAN_RS02030 or hisC or MetaCyc_GI04_1135_MONOMER
   KEGG R00734

4. Polyisopentenylpyrolinate:4-hydroxybenzoate nonaprenyltransferase (MNXR59756_i), EC 2.5.1.-, 2.5.1.39
   H(+) + diphosphate(3-) + 4-Hydroxy-3-polyprenylbenzoate <-> 4-hydroxybenzoate + all-trans-Polyprenyl diphosphate  (intracellular)
   Genes: MEVAN_RS05000
   KEGG R05000

5. all-trans-octaprenyl-diphosphate:4-hydroxybenzoate 3-octaprenyltransferase (MNXR55621_i), EC 2.5.1.-, 2.5.1.39
   4-hydroxybenzoate + all-trans-Octaprenyl diphosphate <-> diphosphate(3-) + 4-hydroxy-3-octaprenylbenzoate  (intracellular)
   Genes: MEVAN_RS05000
   KEGG R05615

Genes: MEVAN_RS04415, MetaCyc_GI04_606_MONOMER, MetaCyc_GI04_880_MONOMER, MEVAN_RS05000, MEVAN_RS02030, hisC, MetaCyc_GI04_1135_MONOMER